Cardiolipin Biosynthesis CL(18:4(6Z,9Z,12Z,15Z)/14:0/20:3(11Z,14Z,17Z)/20:3(11Z,14Z,17Z)) (SMP0218971)

Organism: Homo sapiens
Category: Metabolite Pathway / Metabolic

Summary:
Cardiolipin (CL) is an important component of the inner mitochondrial membrane where it constitutes about 20% of the total lipid composition. It is essential for the optimal function of numerous enzymes that are involved in mitochondrial energy metabolism (Wikipedia). Cardiolipin biosynthesis occurs mainly in the mitochondria, but there also exists an alternative synthesis route for CDP-diacylglycerol that takes place in the endoplasmic reticulum. This second route may supplement this pathway. All membrane-localized enzymes are coloured dark green in the image. First, dihydroxyacetone phosphate (or glycerone phosphate) from glycolysis is used by the cytosolic enzyme glycerol-3-phosphate dehydrogenase [NAD(+)] to synthesize sn-glycerol 3-phosphate. Second, the mitochondrial outer membrane enzyme glycerol-3-phosphate acyltransferase esterifies an acyl-group to the sn-1 position of sn-glycerol 3-phosphate to form 1-acyl-sn-glycerol 3-phosphate (lysophosphatidic acid or LPA). Third, the enzyme 1-acyl-sn-glycerol-3-phosphate acyltransferase converts LPA into phosphatidic acid (PA or 1,2-diacyl-sn-glycerol 3-phosphate) by esterifying an acyl-group to the sn-2 position of the glycerol backbone. PA is then transferred to the inner mitochondrial membrane to continue cardiolipin synthesis. Fourth, magnesium-dependent phosphatidate cytidylyltransferase catalyzes the conversion of PA into CDP-diacylglycerol. Fifth, CDP-diacylglycerol--glycerol-3-phosphate 3-phosphatidyltransferase synthesizes phosphatidylglycerophosphate (PGP). Sixth, phosphatidylglycerophosphatase and protein-tyrosine phosphatase dephosphorylates PGP to form phosphatidylglycerol (PG). Last, cardiolipin synthase catalyzes the synthesis of cardiolipin by transferring a phosphatidyl group from a second CDP-diacylglycerol to PG. It requires a divalent metal cation cofactor.

Reactions among these elements:
1. Dihydroxyacetone phosphate + NADH => Glycerol 3-phosphate + NAD; enzyme: Glycerol-3-phosphate dehydrogenase [NAD(+)], cytoplasmic (GPD1)
2. Stearidonoyl-CoA + Glycerol 3-phosphate => Coenzyme A + LysoPA(18:4(6Z,9Z,12Z,15Z)/0:0); enzyme: Glycerol-3-phosphate acyltransferase (GPAM)

Proteins:
Glycerol-3-phosphate dehydrogenase [NAD(+)], cytoplasmic (GPD1, P21695); 1-Acyl-sn-glycerol-3-phosphate acyltransferase epsilon (AGPAT5, Q9NUQ2); Phosphatidate cytidylyltransferase 2 (CDS2, O95674); CDP-diacylglycerol--glycerol-3-phosphate 3-phosphatidyltransferase, mitochondrial (PGS1, Q32NB8); Phosphatidylglycerophosphatase and protein-tyrosine phosphatase 1 (PTPMT1, Q8WUK0); Cardiolipin synthase (CRLS1, Q9UJA2); Glycerol-3-phosphate acyltransferase

Genes in the diagram:
GPAM

Metabolites:
Coenzyme A; Cytidine monophosphate; Cytidine triphosphate; Dihydroxyacetone phosphate; Glycerol 3-phosphate; Hydrogen Ion; LysoPA(18:4(6Z,9Z,12Z,15Z)/0:0); NAD; NADH; PA(18:4(6Z,9Z,12Z,15Z)/14:0); PG(16:0/16:0); Phosphate; Pyrophosphate; Stearidonoyl-CoA; Tetradecanoyl-CoA ; Water

References:
PMID 16678169, PMID 21173190, PMID 22409430, PMID 16460752, PMID 24549054, PMID 7772607, PMID 14702039, PMID 17974005